Pathway: 2-Oxocarboxylic acid metabolism - Corynebacterium pseudotuberculosis CS_10
KEGG pathway cpsu01210
Organism: Corynebacterium pseudotuberculosis CS_10 (Prokaryotes > Bacteria > Actinomycetota > Corynebacterium)
Genes are placed on KEGG's reference pathway by orthology. The organism may not use every step.
Class: Pathway map

2-Oxocarboxylic acids, also called 2-oxo acids and alpha-keto acids, are the most elementary set of metabolites that includes pyruvate (2-oxopropanoate), 2-oxobutanoate, oxaloacetate (2-oxosuccinate) and 2-oxoglutarate. This diagram illustrates the architecture of chain extension and modification reaction modules for 2-oxocarboxylic acids. The chain extension module RM001 is a tricarboxylic pathway where acetyl-CoA derived carbon is used to extend the chain length by one. The chain modification modules RM002 (including RM032) and RM033, together with a reductive amination step (RC00006 or RC00036), generate basic and branched-chain amino acids, respectively. The modification module RM030 is used in the biosynthesis of glucosinolates, a class of plant secondary metabolites, for conversion to oxime followed by addition of thio-glucose moiety. Furthermore, the chain extension from 2-oxoadipate to 2-oxosuberate is followed by coenzyme B biosynthesis in methonogenic archaea.

## Valine/isoleucine biosynthesis, pyruvate => valine / 2-oxobutanoate => isoleucine (module M00019, complete in this genome)
1) Pyruvate => (S)-2-Acetolactate. (S)-2-Acetolactate + CO2 <=> 2 Pyruvate (R00226, EC 2.2.1.6). Catalysed by acetolactate synthase I/II/III large subunit: CPTB_00081; acetolactate synthase I/III small subunit: CPTB_00079.
2) (S)-2-Acetolactate <=> 3-Hydroxy-3-methyl-2-oxobutanoic acid (R05071, EC 1.1.1.86). Catalysed by ketol-acid reductoisomerase: CPTB_00078.
3) 3-Hydroxy-3-methyl-2-oxobutanoic acid => (R)-2,3-Dihydroxy-3-methylbutanoate. (R)-2,3-Dihydroxy-3-methylbutanoate + NADP+ <=> 3-Hydroxy-3-methyl-2-oxobutanoic acid + NADPH + H+ (R04440, EC 1.1.1.86). Catalysed by ketol-acid reductoisomerase: CPTB_00078.
Alternative to steps 2-3: (S)-2-Acetolactate => (R)-2,3-Dihydroxy-3-methylbutanoate. (R)-2,3-Dihydroxy-3-methylbutanoate + NADP+ <=> (S)-2-Acetolactate + NADPH + H+ (R04439, EC 1.1.1.86). Catalysed by ketol-acid reductoisomerase: CPTB_00078.
4) (R)-2,3-Dihydroxy-3-methylbutanoate => 3-Methyl-2-oxobutanoic acid. (R)-2,3-Dihydroxy-3-methylbutanoate <=> 3-Methyl-2-oxobutanoic acid + H2O (R04441, EC 4.2.1.9). Catalysed by dihydroxy-acid dehydratase: CPTB_00085.
5) 3-Methyl-2-oxobutanoic acid <=> L-Valine. L-Valine + 2-Oxoglutarate <=> 3-Methyl-2-oxobutanoic acid + L-Glutamate (R01214, EC 2.6.1.42). Catalysed by branched-chain amino acid aminotransferase: CPTB_01742.
6) New starting compound: 2-Oxobutanoate => (S)-2-Aceto-2-hydroxybutanoate. Pyruvate + 2-Oxobutanoate <=> (S)-2-Aceto-2-hydroxybutanoate + CO2 (R08648, EC 2.2.1.6). Catalysed by acetolactate synthase I/II/III large subunit: CPTB_00081; acetolactate synthase I/III small subunit: CPTB_00079.
7) (S)-2-Aceto-2-hydroxybutanoate <=> (R)-3-Hydroxy-3-methyl-2-oxopentanoate (R05069, EC 1.1.1.86). Catalysed by ketol-acid reductoisomerase: CPTB_00078.
8) (R)-3-Hydroxy-3-methyl-2-oxopentanoate => (R)-2,3-Dihydroxy-3-methylpentanoate. (R)-2,3-Dihydroxy-3-methylpentanoate + NADP+ <=> (R)-3-Hydroxy-3-methyl-2-oxopentanoate + NADPH + H+ (R05068, EC 1.1.1.86). Catalysed by ketol-acid reductoisomerase: CPTB_00078.
9) (R)-2,3-Dihydroxy-3-methylpentanoate => (S)-3-Methyl-2-oxopentanoic acid. (R)-2,3-Dihydroxy-3-methylpentanoate <=> (S)-3-Methyl-2-oxopentanoic acid + H2O (R05070, EC 4.2.1.9). Catalysed by dihydroxy-acid dehydratase: CPTB_00085.
10) (S)-3-Methyl-2-oxopentanoic acid <=> L-Isoleucine. L-Isoleucine + 2-Oxoglutarate <=> (S)-3-Methyl-2-oxopentanoic acid + L-Glutamate (R02199, EC 2.6.1.42). Catalysed by branched-chain amino acid aminotransferase: CPTB_01742.

## Citrate cycle, first carbon oxidation, oxaloacetate => 2-oxoglutarate (module M00010, complete in this genome)
1) Oxaloacetate + Acetyl-CoA => Citrate. Citrate + CoA <=> Acetyl-CoA + H2O + Oxaloacetate (R00351, EC 2.3.3.1). Catalysed by citrate synthase: CPTB_00378.
2) Citrate => Isocitrate. Citrate <=> cis-Aconitate + H2O (R01325, EC 4.2.1.3). Catalysed by aconitate hydratase A / 2-methylisocitrate dehydratase: CPTB_02113. Then: Isocitrate <=> cis-Aconitate + H2O (R01900, EC 4.2.1.3). Catalysed by aconitate hydratase A / 2-methylisocitrate dehydratase: CPTB_02113. Alternatively: Citrate <=> Isocitrate (R01324, EC 4.2.1.3). Catalysed by aconitate hydratase A / 2-methylisocitrate dehydratase: CPTB_02113.
3) Isocitrate => 2-Oxoglutarate. Isocitrate + NADP+ <=> Oxalosuccinate + NADPH + H+ (R01899, EC 1.1.1.42). Catalysed by isocitrate dehydrogenase: CPTB_00531. Then: Oxalosuccinate <=> 2-Oxoglutarate + CO2 (R00268, EC 1.1.1.42). Catalysed by isocitrate dehydrogenase: CPTB_00531. Alternatively: Isocitrate + NADP+ <=> 2-Oxoglutarate + CO2 + NADPH + H+ (R00267, EC 1.1.1.42). Catalysed by isocitrate dehydrogenase: CPTB_00531.

## Ornithine biosynthesis, glutamate => ornithine (module M00028, complete in this genome)
1) L-Glutamate => N-Acetyl-L-glutamate. Acetyl-CoA + L-Glutamate <=> CoA + N-Acetyl-L-glutamate (R00259, EC 2.3.1.1). Catalysed by glutamate N-acetyltransferase / amino-acid N-acetyltransferase: CPTB_00016; N-acetylglutamate synthase: CPTB_01324.
2) N-Acetyl-L-glutamate => N-Acetyl-L-glutamate 5-phosphate. ATP + N-Acetyl-L-glutamate <=> ADP + N-Acetyl-L-glutamate 5-phosphate (R02649, EC 2.7.2.8). Catalysed by acetylglutamate kinase: CPTB_00015.
3) N-Acetyl-L-glutamate 5-phosphate => N-Acetyl-L-glutamate 5-semialdehyde. N-Acetyl-L-glutamate 5-semialdehyde + Orthophosphate + NADP+ <=> N-Acetyl-L-glutamate 5-phosphate + NADPH + H+ (R03443, EC 1.2.1.38). Catalysed by N-acetyl-gamma-glutamyl-phosphate reductase: CPTB_00017.
4) N-Acetyl-L-glutamate 5-semialdehyde => N-Acetylornithine. N-Acetylornithine + 2-Oxoglutarate <=> N-Acetyl-L-glutamate 5-semialdehyde + L-Glutamate (R02283, EC 2.6.1.11). Catalysed by acetylornithine/N-succinyldiaminopimelate aminotransferase: CPTB_00014.
5) N-Acetylornithine => L-Ornithine. N-Acetylornithine + L-Glutamate <=> L-Ornithine + N-Acetyl-L-glutamate (R02282, EC 2.3.1.35). Catalysed by glutamate N-acetyltransferase / amino-acid N-acetyltransferase: CPTB_00016.

## Leucine biosynthesis, 2-oxoisovalerate => 2-oxoisocaproate (module M00432, complete in this genome)
1) 3-Methyl-2-oxobutanoic acid + Acetyl-CoA => alpha-Isopropylmalate. alpha-Isopropylmalate + CoA <=> Acetyl-CoA + 3-Methyl-2-oxobutanoic acid + H2O (R01213, EC 2.3.3.13). Catalysed by 2-isopropylmalate synthase: CPTB_00844.
2) alpha-Isopropylmalate => (2R,3S)-3-Isopropylmalate. alpha-Isopropylmalate <=> 2-Isopropylmaleate + H2O (R03968, EC 4.2.1.33). Catalysed by 3-isopropylmalate/(R)-2-methylmalate dehydratase large subunit: CPTB_00058; 3-isopropylmalate/(R)-2-methylmalate dehydratase small subunit: CPTB_00057. Then: (2R,3S)-3-Isopropylmalate <=> 2-Isopropylmaleate + H2O (R04001, EC 4.2.1.33). Catalysed by 3-isopropylmalate/(R)-2-methylmalate dehydratase large subunit: CPTB_00058; 3-isopropylmalate/(R)-2-methylmalate dehydratase small subunit: CPTB_00057.
3) (2R,3S)-3-Isopropylmalate => 4-Methyl-2-oxopentanoate. (2R,3S)-3-Isopropylmalate + NAD+ <=> (2S)-2-Isopropyl-3-oxosuccinate + NADH + H+ (R04426, EC 1.1.1.85). Catalysed by 3-isopropylmalate dehydrogenase: CPTB_00072. Then: 4-Methyl-2-oxopentanoate + CO2 <=> (2S)-2-Isopropyl-3-oxosuccinate (R01652). Non-enzymatic.

## Isoleucine biosynthesis, pyruvate => 2-oxobutanoate (module M00535, partly present)
1) Pyruvate => (R)-2-Methylmalate. Reaction R07399. No gene is listed for this step.
2) (R)-2-Methylmalate => 2-Methylmaleate. (R)-2-Methylmalate <=> 2-Methylmaleate + H2O (R03896, EC 4.2.1.35). Catalysed by 3-isopropylmalate/(R)-2-methylmalate dehydratase large subunit: CPTB_00058; 3-isopropylmalate/(R)-2-methylmalate dehydratase small subunit: CPTB_00057.
3) 2-Methylmaleate => D-erythro-3-Methylmalate. 2-Methylmaleate + H2O <=> D-erythro-3-Methylmalate (R03898, EC 4.2.1.35). Catalysed by 3-isopropylmalate/(R)-2-methylmalate dehydratase large subunit: CPTB_00058; 3-isopropylmalate/(R)-2-methylmalate dehydratase small subunit: CPTB_00057.
4) D-erythro-3-Methylmalate => 2-Oxobutanoate. 2-Oxobutanoate + CO2 + NADH + H+ <=> D-erythro-3-Methylmalate + NAD+ (R00994, EC 1.1.1.85). Catalysed by 3-isopropylmalate dehydrogenase: CPTB_00072.

## Further reactions
L-Aspartate => 4-Phospho-L-aspartate. ATP + L-Aspartate <=> ADP + 4-Phospho-L-aspartate (R00480, EC 2.7.2.4). Catalysed by aspartate kinase: CPTB_00833.
4-Phospho-L-aspartate => L-Aspartate 4-semialdehyde. L-Aspartate 4-semialdehyde + Orthophosphate + NADP+ <=> 4-Phospho-L-aspartate + NADPH + H+ (R02291, EC 1.2.1.11). Catalysed by aspartate-semialdehyde dehydrogenase: CPTB_00830.
2-Oxoglutarate <=> L-Glutamate. L-Alanine + 2-Oxoglutarate <=> Pyruvate + L-Glutamate (R00258, EC 2.6.1.2). Catalysed by alanine-synthesizing transaminase: CPTB_01211.
2-Oxoglutarate => Succinyl-CoA. 2-Oxoglutarate + CoA + NAD+ <=> Succinyl-CoA + CO2 + NADH + H+ (R08549, EC 1.2.1.105). Catalysed by dihydrolipoyl dehydrogenase: CPTB_00761; multifunctional 2-oxoglutarate metabolism enzyme: CPTB_00179.
2-Oxoadipate => Glutaryl-CoA. 2-Oxoadipate + CoA + NAD+ <=> Glutaryl-CoA + CO2 + NADH + H+ (R01933, EC 1.2.1.-). Catalysed by dihydrolipoyl dehydrogenase: CPTB_00761.
Pyruvate => Acetyl-CoA. Pyruvate + CoA + NAD+ <=> Acetyl-CoA + CO2 + NADH + H+ (R00209, EC 1.2.1.104). Catalysed by pyruvate dehydrogenase E1 component: CPTB_01670; dihydrolipoyl dehydrogenase: CPTB_00761; pyruvate dehydrogenase E2 component (dihydrolipoyllysine-residue acetyltransferase): CPTB_01739.
(S)-2-Acetolactate => (R)-Acetoin. (S)-2-Acetolactate <=> (R)-Acetoin + CO2 (R02948, EC 4.1.1.5). Catalysed by acetolactate decarboxylase: CPTB_00190.
3-Methyl-2-oxobutanoic acid => 2-Methylpropanoyl-CoA. 3-Methyl-2-oxobutanoic acid + CoA + NAD+ <=> 2-Methylpropanoyl-CoA + CO2 + NADH + H+ (R01210, EC 1.2.1.25). Catalysed by dihydrolipoyl dehydrogenase: CPTB_00761.
2-Oxobutanoate <=> (S)-2-Aminobutanoate. (S)-2-Aminobutanoate + 2-Oxoglutarate <=> 2-Oxobutanoate + L-Glutamate (R10991, EC 2.6.1.42). Catalysed by branched-chain amino acid aminotransferase: CPTB_01742.
(S)-3-Methyl-2-oxopentanoic acid => (S)-2-Methylbutanoyl-CoA. (S)-3-Methyl-2-oxopentanoic acid + CoA + NAD+ <=> (S)-2-Methylbutanoyl-CoA + CO2 + NADH + H+ (R03171, EC 1.2.1.25). Catalysed by dihydrolipoyl dehydrogenase: CPTB_00761.
alpha-Isopropylmalate => (2R,3S)-3-Isopropylmalate. (2R,3S)-3-Isopropylmalate <=> alpha-Isopropylmalate (R10170, EC 4.2.1.33). Catalysed by 3-isopropylmalate/(R)-2-methylmalate dehydratase large subunit: CPTB_00058; 3-isopropylmalate/(R)-2-methylmalate dehydratase small subunit: CPTB_00057.
(2R,3S)-3-Isopropylmalate => 4-Methyl-2-oxopentanoate. (2R,3S)-3-Isopropylmalate + NAD+ <=> 4-Methyl-2-oxopentanoate + CO2 + NADH + H+ (R10052, EC 1.1.1.85). Catalysed by 3-isopropylmalate dehydrogenase: CPTB_00072.
4-Methyl-2-oxopentanoate <=> L-Leucine. L-Leucine + 2-Oxoglutarate <=> 4-Methyl-2-oxopentanoate + L-Glutamate (R01090, EC 2.6.1.42). Catalysed by branched-chain amino acid aminotransferase: CPTB_01742.
4-Methyl-2-oxopentanoate => 3-Methylbutanoyl-CoA. 4-Methyl-2-oxopentanoate + CoA + NAD+ <=> 3-Methylbutanoyl-CoA + CO2 + NADH + H+ (R01651, EC 1.2.1.25). Catalysed by dihydrolipoyl dehydrogenase: CPTB_00761.
2-(2'-Methylthio)ethylmalic acid <=> 3-(2'-Methylthio)ethylmalic acid (R08620, EC 4.2.1.170). Catalysed by 3-isopropylmalate/(R)-2-methylmalate dehydratase large subunit: CPTB_00058.
Links 2-Oxo-5-methylthiopentanoic acid and Homomethionine. 2-Oxo-5-methylthiopentanoic acid + L-Amino acid <=> Homomethionine + 2-Oxo acid (R08622, EC 2.6.1.-). Catalysed by branched-chain amino acid aminotransferase: CPTB_01742.
2-(3'-Methylthio)propylmalic acid <=> 3-(3'-Methylthio)propylmalic acid (R08624, EC 4.2.1.170). Catalysed by 3-isopropylmalate/(R)-2-methylmalate dehydratase large subunit: CPTB_00058.
Links 2-Oxo-6-methylthiohexanoic acid and Dihomomethionine. 2-Oxo-6-methylthiohexanoic acid + L-Amino acid <=> Dihomomethionine + 2-Oxo acid (R08626, EC 2.6.1.-). Catalysed by branched-chain amino acid aminotransferase: CPTB_01742.
2-(4'-Methylthio)butylmalic acid <=> 3-(4'-Methylthio)butylmalic acid (R08628, EC 4.2.1.170). Catalysed by 3-isopropylmalate/(R)-2-methylmalate dehydratase large subunit: CPTB_00058.
2-(5'-Methylthio)pentylmalic acid <=> 3-(5'-Methylthio)pentylmalic acid (R08634, EC 4.2.1.170). Catalysed by 3-isopropylmalate/(R)-2-methylmalate dehydratase large subunit: CPTB_00058.
2-(6'-Methylthio)hexylmalic acid <=> 3-(6'-Methylthio)hexylmalic acid (R08641, EC 4.2.1.170). Catalysed by 3-isopropylmalate/(R)-2-methylmalate dehydratase large subunit: CPTB_00058.
2-(7'-Methylthio)heptylmalic acid <=> 3-(7'-Methylthio)heptylmalic acid (R08645, EC 4.2.1.170). Catalysed by 3-isopropylmalate/(R)-2-methylmalate dehydratase large subunit: CPTB_00058.

## Modules complete in this genome
Valine/isoleucine biosynthesis, pyruvate => valine / 2-oxobutanoate => isoleucine (M00019)
Ornithine biosynthesis, glutamate => ornithine (M00028)
Citrate cycle, first carbon oxidation, oxaloacetate => 2-oxoglutarate (M00010)
Citrate cycle, second carbon oxidation, 2-oxoglutarate => oxaloacetate (M00011)
Leucine biosynthesis, 2-oxoisovalerate => 2-oxoisocaproate (M00432)
Pyruvate oxidation, pyruvate => acetyl-CoA (M00307)

## Related pathways
Citrate cycle (TCA cycle); Arginine biosynthesis; Alanine, aspartate and glutamate metabolism; Glycine, serine and threonine metabolism; Cysteine and methionine metabolism; Valine, leucine and isoleucine biosynthesis; Lysine biosynthesis; Lysine degradation; Pyruvate metabolism; Propanoate metabolism; Methane metabolism
